One subsystem of GCA_000026225.1 (dienerlab/2026_strain_course), a genome-scale metabolic model of an organism or community that the file does not name: 9 reactions and 15 genes.

reaction | equation | compartment | EC | gene rule | PMID
pyruvate:thiamin diphosphate acetaldehydetransferase (decarboxylating) | H+ + Pyruvate + TPP -> CO2 + 2-Hydroxyethyl-ThPP | cytosol | 2.2.1.6 | (CU928158_2_3545 or CU928158_2_3753 or CU928158_2_94 or CU928158_2_945) and CU928158_2_95 | -
pyruvate:NAD+ 2-oxidoreductase (CoA-acetylating) | Pyruvate + NAD + CoA -> CO2 + NADH + Acetyl-CoA | cytosol | 1.2.1.104 | CU928158_2_129 | -
acetyl-CoA:enzyme N6-(dihydrolipoyl)lysine S-acetyltransferase | Acetyl-CoA + Dihydrolipoamide <-> CoA + S-Acetyldihydrolipoamide | cytosol | 2.3.1.12 | CU928158_2_130 or CU928158_2_2268 or CU928158_2_3922 | -
glycine synthase | NAD + Glycine + Tetrahydrofolate -> CO2 + NH3 + NADH + 5-10-Methylenetetrahydrofolate | cytosol | 1.4.1.27 | CU928158_2_2699 | -
Dihydrolipoamide:NAD+ oxidoreductase | NAD + Dihydrolipoamide <-> H+ + NADH + Lipoamide | cytosol | 1.8.1.4 | CU928158_2_131 or CU928158_2_3323 or CU928158_2_3588 or CU928158_2_3923 | -
2-oxoadipate dehydrogenase complex | H+ + NAD + CoA + 2-Oxoadipate -> CO2 + NADH + Glutaryl-CoA | cytosol | 1.2.4.2 | CU928158_2_131 or CU928158_2_2268 or CU928158_2_2269 or CU928158_2_3323 or CU928158_2_3588 or CU928158_2_3922 or CU928158_2_3923 | -
dihydrolipoylprotein:NAD+ oxidoreductase | NAD + Dihydrolipolprotein <-> H+ + NADH + Lipoylprotein | cytosol | 1.8.1.4 | CU928158_2_131 or CU928158_2_3323 or CU928158_2_3588 or CU928158_2_3923 | -
2-Oxoglutarate dehydrogenase complex | NAD + 2-Oxoglutarate + CoA -> CO2 + NADH + Succinyl-CoA | cytosol | 1.2.4.2 | CU928158_2_131 or CU928158_2_2268 or CU928158_2_2269 or CU928158_2_3323 or CU928158_2_3588 or CU928158_2_3922 or CU928158_2_3923 | -
enzyme N6-(dihydrolipoyl)lysine:NAD+ oxidoreductase | NAD + Dihydrolipoamide-E <-> H+ + NADH + Enzyme N6-(lipoyl)lysine | cytosol | 1.8.1.4 | CU928158_2_131 or CU928158_2_3323 or CU928158_2_3588 or CU928158_2_3923 | -

Subsystem: pyruvate decarboxylation to acetyl CoA